One subsystem of Lactobacillus uvarum DSM 19971 (Tjmoutinho/Lactobacillus), a genome-scale metabolic model of Liquorilactobacillus uvarum DSM 19971: 19 reactions and 26 genes.
The model file names no subsystems; reactions are grouped by the subsystem or pathway that their identifiers have in BiGG, VMH, KEGG or MetaCyc, so a group may be only a fragment of its pathway.

1. acetyl-CoA:L-serine O-acetyltransferase, EC 2.3.1.30
   Acetyl-CoA + L-Serine => CoA + O-Acetyl-L-serine  (cytosol)
   Genes: 1423812_._3_._peg_._815

2. O3-acetyl-L-serine:hydrogen-sulfide 2-amino-2-carboxyethyltransferase, EC 2.5.1.47, 2.5.1.65
   H2S + O-Acetyl-L-serine => Acetate + L-Cysteine  (cytosol)
   Genes: 1423812_._3_._peg_._2540

3. O-Acetyl-L-homoserine succinate-lyase (adding cysteine), EC 2.5.1.48
   L-Cysteine + O-Acetyl-L-homoserine <=> Acetate + H+ + Cystathionine  (cytosol)
   Genes: 1423812_._3_._peg_._2003

4. L-Cysteine hydrogen-sulfide-lyase (deaminating; pyruvate-forming), EC 4.1.99.1, 4.4.1.1, 4.4.1.28
   H2O + L-Cysteine => NH3 + Pyruvate + H+ + H2S  (cytosol)
   Genes: (1423812_._3_._peg_._1103 or 1423812_._3_._peg_._1748 or 1423812_._3_._peg_._1866) or (1423812_._3_._peg_._1560 or 1423812_._3_._peg_._1568)

5. 3-Mercaptopyruvate:cyanide sulfurtransferase, EC 2.8.1.2
   Sulfite + Mercaptopyruvate <=> Pyruvate + H2S2O3  (cytosol)
   Genes: 1423812_._3_._peg_._2626

6. O-acetyl-L-homoserine acetate-lyase (L-homocysteine forming)
   H2S2O3 + O-Acetyl-L-homoserine + trdrd => Acetate + H+ + Sulfite + Homocysteine + trdox  (cytosol)
   Genes: 1423812_._3_._peg_._1108 or 1423812_._3_._peg_._782

7. S-Adenosyl-L-methionine:L-homocysteine S-methyltransferase, EC 2.1.1.10
   S-Adenosyl-L-methionine + Homocysteine => S-Adenosyl-homocysteine + L-Methionine + H+  (cytosol)
   Genes: 1423812_._3_._peg_._351

8. S-Adenosyl-L-homocysteine homocysteinylribohydrolase, EC 3.2.2.9
   H2O + S-Adenosyl-homocysteine <=> Adenine + S-Ribosylhomocysteine  (cytosol)
   Genes: 1423812_._3_._peg_._1513 and 1423812_._3_._peg_._1513

9. Methylthioadenosine methylthioribohydrolase, EC 3.2.2.16, 3.2.2.9
   H2O + 5-Methylthioadenosine <=> Adenine + 5-Methylthio-D-ribose  (cytosol)
   Genes: 1423812_._3_._peg_._1513 and 1423812_._3_._peg_._1513

10. S-Adenosyl-L-homocysteine hydrolase, EC 3.3.1.1
   H2O + S-Adenosyl-homocysteine <=> Homocysteine + Adenosine  (cytosol)
   Genes: 1423812_._3_._peg_._1274 or 1423812_._3_._peg_._2577

11. 5-Methyltetrahydropteroyltri-L-glutamate:L-homocysteine S-methyltransferase, EC 2.1.1.14
   Homocysteine + 5-Methyltetrahydropteroyltri-L-glutamate <=> L-Methionine + Tetrahydropteroyltri-L-glutamate  (cytosol)
   Genes: 1423812_._3_._peg_._198

12. ATP:L-methionine S-adenosyltransferase, EC 2.5.1.6
   H2O + ATP + L-Methionine => Phosphate + PPi + S-Adenosyl-L-methionine + H+  (cytosol)
   Genes: 1423812_._3_._peg_._1123

13. 2-keto-4-methylthiobutyrate transamination, EC 2.6.1.5, 2.6.1.57
   L-Glutamate + 4-methylthio 2-oxobutyrate <=> 2-Oxoglutarate + L-Methionine  (cytosol)
   Genes: 1423812_._3_._peg_._36 or 1423812_._3_._peg_._449

14. O4-succinyl-L-homoserine:hydrogen sulfide S-(3-amino-3-carboxypropyl)transferase, EC 2.5.1.-, 2.5.1.48
   H2S + O-Succinyl-L-homoserine => Succinate + Homocysteine  (cytosol)
   Genes: 1423812_._3_._peg_._1108 or 1423812_._3_._peg_._782

15. O-acetyl-L-homoserine:hydrogen sulfide S-(3-amino-3-carboxypropyl)transferase, EC 2.5.1.49, 4.2.99.10
   H2S + O-Acetyl-L-homoserine => Acetate + Homocysteine  (cytosol)
   Genes: 1423812_._3_._peg_._1108 or 1423812_._3_._peg_._782

16. Acetyl-CoA:L-homoserine O-acetyltransferase, EC 2.3.1.31
   Acetyl-CoA + L-Homoserine => CoA + O-Acetyl-L-homoserine  (cytosol)
   Genes: 1423812_._3_._peg_._472

17. 3-Mercaptolactate:NAD+ oxidoreductase, EC 1.1.1.27
   NAD + 3-Mercaptolactate <=> NADH + H+ + Mercaptopyruvate  (cytosol)
   Genes: 1423812_._3_._peg_._1574 or 1423812_._3_._peg_._1698 or 1423812_._3_._peg_._2020 or 1423812_._3_._peg_._2744

18. Succinyl-CoA:L-homoserine O-succinyltransferase, EC 2.3.1.46
   Succinyl-CoA + L-Homoserine => CoA + O-Succinyl-L-homoserine  (cytosol)
   Genes: 1423812_._3_._peg_._1179 or 1423812_._3_._peg_._444

19. O-Succinyl-L-homoserine succinate-lyase (deaminating; 2-oxobutanoate-forming), EC 2.5.1.48, 4.3.1.-
   H2O + O-Succinyl-L-homoserine => NH3 + Succinate + H+ + 2-Oxobutyrate  (cytosol)
   Genes: 1423812_._3_._peg_._2003

Subsystem: Cysteine and methionine metabolism